BU_carveme_hom (zimmmermann-kogadeeva-group/GEMsembler): Transport, Outer Membrane
Organism: an organism or community that the file does not name
37 reactions and 16 genes.
The model file names no subsystems; reactions are grouped by the subsystem or pathway that their identifiers have in BiGG, VMH, KEGG or MetaCyc, so a group may be only a fragment of its pathway.

- 2-Oxobutanoate [extracellular space] <=> 2-Oxobutanoate [periplasm]. 2-oxobutanoate transport via diffusion (extracellular to periplasm), encoded by WP_005828077.1. MetaNetX MNXR94814.
- 3-Methylbutanoic acid [extracellular space] <=> 3-Methylbutanoic acid [periplasm]. 3-methylbutanoic acid transport via diffusion (extracellular to periplasm), encoded by WP_005828077.1. MetaNetX MNXR94918.
- 4-Hydroxybenzoate [extracellular space] <=> 4-Hydroxybenzoate [periplasm]. 4-Hydroxybenzoate transport (extracellular), encoded by WP_005828077.1. MetaNetX MNXR95013.
- Adenosine [extracellular space] <=> Adenosine [periplasm]. Adenosine transport via diffusion (extracellular to periplasm), no gene assigned. MetaNetX MNXR95460.
- Ampicillin [extracellular space] <=> Ampicillin [periplasm]. Ampicilin transport  extracellular, no gene assigned.
- Benzoate [extracellular space] <=> Benzoate [periplasm]. Benzoate transport via diffusion (extracellular to periplasm), encoded by WP_005828077.1. Rhea 32811, 32812; MetaNetX MNXR96370.
- Chloramphenicol [periplasm] + H+ [periplasm] => Chloramphenicol [extracellular space] + H+ [cytosol]. Chloramphenicol transport via TolC system, encoded by WP_005829541.1 or (WP_005826654.1 and WP_034523281.1) or (WP_005825618.1 and WP_005826657.1 and WP_005827798.1). MetaNetX MNXR96809.
- Carbon monoxide [extracellular space] <=> Carbon monoxide [periplasm]. Co transport via diffusion (extracellular to periplasm), spontaneous (no gene). MetaNetX MNXR96863.
- Chromate [extracellular space] <=> Chromate [periplasm]. Cromate transport via diffusion (extracellular to periplasm), encoded by WP_005828077.1. Rhea 32819, 32820; MetaNetX MNXR96914.
- Deoxyadenosine [extracellular space] <=> Deoxyadenosine [periplasm]. Deoxyadenosine transport via diffusion (extracellular to periplasm), no gene assigned. MetaNetX MNXR97081.
- Deoxycytidine [extracellular space] <=> Deoxycytidine [periplasm]. Deoxycytidine transport via diffusion (extracellular to periplasm), no gene assigned. MetaNetX MNXR97208.
- Doxorubicin [periplasm] + H+ [periplasm] => Doxorubicin [extracellular space] + H+ [cytosol]. Doxorubicin transport via TolC system, encoded by WP_005826654.1 and WP_034523281.1. MetaNetX MNXR97761.
- Deoxyuridine [extracellular space] <=> Deoxyuridine [periplasm]. Deoxyuridine transport via diffusion (extracellular to periplasm), no gene assigned. MetaNetX MNXR97819.
- Fe(III)dicitrate [extracellular space] + H+ [periplasm] => Fe(III)dicitrate [periplasm] + H+ [cytosol]. Ferric-dicitrate transport via ton system (extracellular), encoded by WP_009038190.1. MetaNetX MNXR99509.
- Fe-enterobactin [extracellular space] + H+ [periplasm] => Fe-enterobactin [periplasm] + H+ [cytosol]. Fe-enterobactin transport via ton system (extracellular), encoded by WP_005824660.1 or WP_005826161.1 or WP_005827030.1 or (WP_005826161.1 and WP_005828650.1). MetaNetX MNXR99549.
- Fusidic acid [periplasm] + H+ [periplasm] => Fusidic acid [extracellular space] + H+ [cytosol]. Fusidic acid transport via TolC system, encoded by WP_005826654.1 and WP_034523281.1. MetaNetX MNXR99718.
- Guanine [extracellular space] <=> Guanine [periplasm]. Guanine transport via diffusion (extracellular to periplasm), encoded by WP_005828077.1. MetaNetX MNXR100465.
- 5-Methylcytosine [extracellular space] <=> 5-Methylcytosine [periplasm]. Cytosine transport in via diffusion, no gene assigned.
- M-Xylene [extracellular space] <=> M-Xylene [periplasm]. M xylene  outer membrane porin transport, no gene assigned. MetaNetX MNXR101794.
- Oxalate [extracellular space] <=> Oxalate [periplasm]. Oxalate:Formate antiporter (extracellular to periplasm), encoded by WP_005828077.1. MetaNetX MNXR102238.
- 7 Phenylheptanoic acid [extracellular space] => 7 Phenylheptanoic acid [periplasm]. 7 Phenylheptanoic acid transport via diffusion  extracellular to periplasm, no gene assigned.
- 8 Phenyloctanoic acid [extracellular space] => 8 Phenyloctanoic acid [periplasm]. 8 Phenyloctanoic acid transport via diffusion  extracellular to periplasm, no gene assigned.
- Pentanoate [extracellular space] <=> Pentanoate [periplasm]. Pentanoate transport via diffusion (extracellular to periplasm), encoded by WP_005828077.1. MetaNetX MNXR103320.
- P-methyltoluene [extracellular space] <=> P-methyltoluene [periplasm]. P xylene  outer membrane porin transport, no gene assigned. MetaNetX MNXR103388.
- 3 Hydroxypentanoic acid [periplasm] <=> 3 Hydroxypentanoic acid [extracellular space]. R 3 Hydroxy acid transport diffusion C50  extracellular to periplasm, no gene assigned.
- 3 hydroxyhexanoic acid [periplasm] <=> 3 hydroxyhexanoic acid [extracellular space]. R 3 Hydroxy acid transport diffusion C60  extracellular to periplasm, no gene assigned.
- 3 Hydroxy 5 phenylpentanoic acic [periplasm] <=> 3 Hydroxy 5 phenylpentanoic acic [extracellular space]. R 3 Hydroxyphenyl acid transport diffusion C50  extracellularperiplasm, no gene assigned.
- 3 Hydroxy 6 phenylhexanoic acid [periplasm] <=> 3 Hydroxy 6 phenylhexanoic acid [extracellular space]. R 3 Hydroxyphenyl acid transport diffusion C60  extracellularperiplasm, no gene assigned.
- H+ [periplasm] + Salmochelin-S4-Fe-III [extracellular space] => H+ [cytosol] + Salmochelin-S4-Fe-III [periplasm]. Salmochelin S4 Fe III transport via ton system extracellular, encoded by WP_005826161.1 or WP_005827955.1 or (WP_005826161.1 and WP_005828650.1) or (WP_005826721.1 and WP_005828650.1) or (WP_005828650.1 and WP_034525790.1). MetaNetX MNXR104258.
- 2 4 6 Trinitrotoluene [extracellular space] => 2 4 6 Trinitrotoluene [periplasm]. Trinitrotoluene transport via diffusion  extracellular to periplasm  irreversible, no gene assigned.
- Toluene [extracellular space] <=> Toluene [periplasm]. Toluene  outer membrane porin transport, encoded by WP_005828077.1. MetaNetX MNXR104917.
- H+ [periplasm] + Tetracycline [periplasm] => H+ [cytosol] + Tetracycline [extracellular space]. Tetracycline transport via TolC system, encoded by WP_005829541.1 or (WP_005826654.1 and WP_034523281.1) or (WP_005825618.1 and WP_005826657.1 and WP_005827798.1). MetaNetX MNXR104977.
- Uridine [extracellular space] <=> Uridine [periplasm]. Uridine transport via diffusion (extracellular to periplasm), no gene assigned. MetaNetX MNXR105165.
- Novobiocin [extracellular space] <=> Novobiocin [periplasm]. Novobiocin transport via diffusion (extracellular to periplasm), spontaneous (no gene). Rhea 35175, 35176; MetaNetX MNXR102008.
- H+ [periplasm] + Novobiocin [periplasm] => H+ [cytosol] + Novobiocin [extracellular space]. Novobiocin transport via TolC system, encoded by WP_005826654.1 and WP_034523281.1. MetaNetX MNXR102009.
- Protoheme [periplasm] => Protoheme [extracellular space]. Protoheme transport irreversible out via diffusion (periplasm to extracellular), no gene assigned. MetaNetX MNXR102625.
- H+ [periplasm] + Protoheme [extracellular space] => H+ [cytosol] + Protoheme [periplasm]. Heme ton dependend transport system  extracellular to periplasm, encoded by WP_005828519.1.

Genes: WP_005828077.1, WP_005829541.1, WP_005826654.1, WP_034523281.1, WP_005825618.1, WP_005826657.1, WP_005827798.1, WP_009038190.1, WP_005824660.1, WP_005826161.1, WP_005827030.1, WP_005828650.1, WP_005828519.1, WP_005827955.1, WP_005826721.1, WP_034525790.1